Amino sugar and nucleotide sugar metabolism in Francisella tularensis subsp. tularensis TIGB03
Subsystem of Path2Models BMID000000140913, a genome-scale metabolic model of Francisella tularensis subsp. tularensis TIGB03. It holds 29 reactions and 24 genes.
The model assigns no subsystems; reactions are grouped by the KEGG pathway of their KEGG reaction, so a group may be only a fragment of its pathway. Arrows are two-way because the pipeline did not curate directions.

reaction | equation | compartment | EC | gene rule | PMID
MNXR55998_i: UDP-glucose 4-epimerase | UDP-D-glucose(2-) <=> UDP-alpha-D-galactose | intracellular | 5.1.3.2 | FTU_0831 or FTU_1480 | -
MNXR56013_i: UDP-glucose:alpha-D-galactose-1-phosphate uridylyltransferase | alpha-D-galactose 1-phosphate(2-) + UDP-D-glucose(2-) <=> alpha-D-glucose 1-phosphate(2-) + UDP-alpha-D-galactose | intracellular | 2.7.7.12 | FTU_1492 | -
MNXR34277_i: alpha-D-Glucose 1-phosphate 1,6-phosphomutase | alpha-D-glucose 6-phosphate(2-) <=> alpha-D-glucose 1-phosphate(2-) | intracellular | 5.4.2.10, 5.4.2.2, 5.4.2.5, 5.4.2.6, 5.4.2.8 | FTU_0468 | -
MNXR37123_i: UTP:alpha-D-glucose-1-phosphate uridylyltransferase | H(+) + diphosphate(3-) + UDP-D-glucose(2-) <=> H(+) + UTP (3-) + alpha-D-glucose 1-phosphate(2-) | intracellular | 2.7.7.9 | FTU_0799 | -
MNXR5200_i: UTP:N-acetyl-alpha-D-glucosamine-1-phosphate uridylyltransferase | H(+) + diphosphate(3-) + UDP-N-acetyl-alpha-D-glucosamine(2-) <=> H(+) + UTP (3-) + N-acetyl-alpha-D-glucosamine 1-phosphate(2-) | intracellular | 2.7.7.23 | FTU_0442 | -
MNXR2417_i: Acetyl-CoA:D-glucosamine-1-phosphate N-acetyltransferase | H(+) + CoA + N-acetyl-alpha-D-glucosamine 1-phosphate(2-) <=> acetyl-CoA(4-) + alpha-D-glucosamine 1-phosphate(1-) | intracellular | 2.3.1.157 | FTU_0442 | -
MNXR375_i: acetyl-CoA:D-glucosamine-6-phosphate N-acetyltransferase | H(+) + CoA + N-acetyl-D-glucosamine 6-phosphate <=> acetyl-CoA(4-) + 2-ammonio-2-deoxy-D-glucopyranose 6-phosphate(1-) | intracellular | 2.3.1.4 | FTU_1201 | -
MNXR37162_i: L-glutamine:D-fructose-6-phosphate isomerase (deaminating) | L-glutamine zwitterion + beta-D-fructofuranose 6-phosphate(2-) <=> 2-ammonio-2-deoxy-D-glucopyranose 6-phosphate(1-) + L-glutamate | intracellular | 2.6.1.16 | FTU_0443 or FTU_0643 | -
MNXR542_i: N-Acetyl-D-glucosamine-6-phosphate amidohydrolase | H2O + N-acetyl-D-glucosamine 6-phosphate <=> acetate + 2-ammonio-2-deoxy-D-glucopyranose 6-phosphate(1-) | intracellular | 3.5.1.25 | FTU_1201 | -
MNXR4183_i: D-Glucosamine 1-phosphate 1,6-phosphomutase | alpha-D-glucosamine 1-phosphate(1-) <=> 2-ammonio-2-deoxy-D-glucopyranose 6-phosphate(1-) | intracellular | 5.4.2.10, 5.4.2.2 | FTU_0075 | -
MNXR37125_i: D-glucosamine-6-phosphate aminohydrolase (ketol isomerizing) | H2O + 2-ammonio-2-deoxy-D-glucopyranose 6-phosphate(1-) <=> NH4(+) + beta-D-fructofuranose 6-phosphate(2-) | intracellular | 3.5.99.6 | FTU_0443 or FTU_0643 | -
MNXR35757_i: alpha-D-Glucose 6-phosphate ketol-isomerase | beta-D-fructofuranose 6-phosphate(2-) <=> alpha-D-glucose 6-phosphate(2-) | intracellular | 5.3.1.9 | FTU_1341 | -
MNXR14890_i: ATP:alpha-D-glucose 6-phosphotransferase | H(+) + alpha-D-glucose 6-phosphate(2-) + ADP <=> ATP + alpha-D-glucose | intracellular | 2.7.1.1, 2.7.1.2 | FTU_0970 or FTU_1322 | -
MNXR14977_i: Polyphosphate:D-glucose 6-phosphotransferase | an oligophosphate + alpha-D-glucose <=> an oligophosphate + alpha-D-glucose 6-phosphate(2-) | intracellular | 2.7.1.63 | FTU_0970 or FTU_1322 | -
MNXR35952_i: ATP:D-fructose 6-phosphotransferase | H(+) + ADP + beta-D-fructofuranose 6-phosphate(2-) <=> beta-D-fructofuranose + ATP | intracellular | 2.7.1.1, 2.7.1.4 | FTU_1357 | -
MNXR55540_i: UTP:alpha-D-galactose-1-phosphate uridylyltransferase | H(+) + diphosphate(3-) + UDP-alpha-D-galactose <=> H(+) + UTP (3-) + alpha-D-galactose 1-phosphate(2-) | intracellular | 2.7.7.10 | FTU_1492 | -
MNXR32659_i: ATP:D-galactose 1-phosphotransferase | H(+) + alpha-D-galactose 1-phosphate(2-) + ADP <=> ATP + D-galactopyranose | intracellular | 2.7.1.6 | FTU_1493 | -
MNXR55978_i: UDP-N-acetyl-D-glucosamine 4-epimerase | UDP-N-acetyl-alpha-D-glucosamine(2-) <=> UDP-N-acetyl-alpha-D-galactosamine | intracellular | 5.1.3.2, 5.1.3.7 | FTU_1477 | -
MNXR60312_i: R06894 | H2O + 2 NAD(+) + UDP-N-acetyl-alpha-D-galactosamine <=> 2 H(+) + H(+) + 2 NADH(2-) + UDP-N-2-acetamido-2-deoxy-alpha-D-glucuronate | intracellular | 1.1.1.- | FTU_1478 | -
MNXR56251_i: UDP-N-acetylmuramate:NADP+ oxidoreductase | H(+) + NADH(2-) + UDP-N-acetyl-3-O-(1-carboxylatovinyl)-alpha-D-glucosamine <=> UDP-N-acetyl-alpha-D-muramate + NAD(+) | intracellular | 1.1.1.158 | FTU_1331 | -
MNXR55988_i: UDP-N-acetylmuramate:NADP+ oxidoreductase | H(+) + UDP-N-acetyl-3-O-(1-carboxylatovinyl)-alpha-D-glucosamine + NADPH <=> NADP(+) + UDP-N-acetyl-alpha-D-muramate | intracellular | 1.1.1.158 | FTU_1331 | -
MNXR55980_i: Phosphoenolpyruvate:UDP-N-acetyl-D-glucosamine 1-carboxyvinyl-transferase | UDP-N-acetyl-alpha-D-glucosamine(2-) + phosphoenolpyruvate <=> UDP-N-acetyl-3-O-(1-carboxylatovinyl)-alpha-D-glucosamine + phosphate | intracellular | 2.5.1.7 | FTU_1332 | -
MNXR393_i: N-acetylmuramate 6-phosphate hydro-lyase (N-acetyl-D-glucosamine 6-phosphate forming) | (R)-lactate + N-acetyl-D-glucosamine 6-phosphate <=> N-acetyl-beta-muramate 6-phosphate + H2O | intracellular | 4.2.1.126 | FTU_1509 | -
MNXR5635_i: chitobiose N-acetylglucosaminohydrolase | N,N'-diacetylchitobiose + H2O <=> 2 N-acetyl-D-glucosamine | intracellular | 3.2.1.52 | FTU_0966 | -
MNXR35573_i: D-Mannitol:NAD+ 2-oxidoreductase | H2O + chitin <=> N-acetyl-D-glucosamine + chitin | intracellular | 3.2.1.14 | FTU_1769 | -
MNXR35709_i: [1,4-(N-Acetyl-beta-D-glucosaminyl)]n glycanohydrolase | H2O + chitin <=> N-acetyl-D-glucosaminide + chitin | intracellular | 3.2.1.14 | FTU_1769 | -
MNXR4351_i: D-mannose 6-phosphate 1,6-phosphomutase | alpha-D-mannose 1-phosphate(2-) <=> D-mannopyranose 6-phosphate(2-) | intracellular | 5.4.2.8 | FTU_1466 | -
MNXR3412_i: GTP:alpha-D-mannose-1-phosphate guanylyltransferase | H(+) + GTP + alpha-D-mannose 1-phosphate(2-) <=> diphosphate(3-) + GDP-alpha-D-mannose | intracellular | 2.7.7.13 | FTU_1467 | -
MNXR55693_i: GDP:D-mannose-1-phosphate guanylyltransferase | H(+) + GDP-alpha-D-mannose + phosphate <=> H(+) + GDP(2-) + alpha-D-mannose 1-phosphate(2-) | intracellular | 2.7.7.22 | FTU_1467 | -